Arabinose Metabolism in Saccharomyces cerevisiae S288C
Subsystem of clustergrams (jdtibochab/sensitivityAnalysis), a genome-scale metabolic model of Saccharomyces cerevisiae S288C. It holds 3 reactions and 3 genes.

1. D arabinose 1 dehydrogenase  NADP (ARAB1D2), EC 1.1.1.117
   NADP+ + D Arabinose -> H+ + NADPH + D Arabinono 1 4 lactone  (cytosol)
   Genes: ARA1

2. D arabinono 1 4 lactone oxidase (ARAB14LO), EC 1.1.3.37
   O2 + D Arabinono 1 4 lactone <-> Hydrogen peroxide + D erythro Ascorbate  (cytosol)
   Genes: ALO1

3. Arabinose reductase (ARABR), EC 1.1.1.2, 1.1.1.21
   L-Arabinose + H+ + NADPH -> NADP+ + L Arabinitol  (cytosol)
   Genes: GRE3

Genes: ALO1, ARA1, GRE3